L-leucine degradation I in an organism or community that the file does not name
Subsystem of GCA_900106755.1 (dienerlab/2026_strain_course), a genome-scale metabolic model of an organism or community that the file does not name. It holds 7 reactions and 5 genes.

1. L-Leucine:2-oxoglutarate aminotransferase, EC 2.6.1.42
   2-Oxoglutarate + L-Leucine <-> L-Glutamate + 4MOP  (cytosol)
   Genes: FNNN01000001_1_297
   KEGG R01090; MetaNetX MNXR96229

2. L-Valine:2-oxoglutarate aminotransferase, EC 2.6.1.42
   2-Oxoglutarate + L-Valine <-> L-Glutamate + 3-Methyl-2-oxobutanoate  (cytosol)
   Genes: FNNN01000001_1_297
   KEGG R01214; MetaNetX MNXR96230

3. L-Isoleucine:2-oxoglutarate aminotransferase, EC 2.6.1.42
   2-Oxoglutarate + L-Isoleucine <-> L-Glutamate + 3MOP  (cytosol)
   Genes: FNNN01000001_1_297
   KEGG R02199; MetaNetX MNXR96228

4. (S)-3-methyl-2-oxopentanoate:NAD+ 2-oxidoreductase (CoA-methylbutanoylating), EC 1.2.1.25
   NAD + CoA + 3MOP -> CO2 + NADH + 2-Methylbutyryl-CoA  (cytosol)
   Genes: FNNN01000007_1_162 or FNNN01000007_1_163
   MetaNetX MNXR102174

5. 3-methyl-2-oxobutanoate:NAD+ oxidoreductase (CoA-mehtylpropanoylating), EC 1.2.1.25
   NAD + CoA + 3-Methyl-2-oxobutanoate -> CO2 + NADH + Isobutyryl-CoA  (cytosol)
   Genes: FNNN01000007_1_162 or FNNN01000007_1_163
   KEGG R01210; MetaNetX MNXR102173

6. 4-methyl-2-oxopentanoate:NAD+ oxidoreductase (CoA-mehtylpropanoylating), EC 1.2.1.25
   NAD + CoA + 4MOP -> CO2 + NADH + Isovaleryl-CoA  (cytosol)
   Genes: FNNN01000007_1_162 or FNNN01000007_1_163
   KEGG R01651; MetaNetX MNXR102172

7. 3-Methylcrotonoyl-CoA:carbon-dioxide ligase (ADP-forming), EC 6.4.1.4
   ATP + H2CO3 + Dimethylacryloyl-CoA -> H+ + ADP + Phosphate + 3-Methylglutaconyl-CoA  (cytosol)
   Genes: FNNN01000002_1_330 or FNNN01000013_1_26
   KEGG R04138; MetaNetX MNXR101411